One subsystem of miBC2022_Adlercreutzia_agrestimuris_DSM109821-draft (thh32/MiMiC2), a genome-scale metabolic model of an organism or community that the file does not name: 5 reactions and 5 genes.

1. ATP:L-glutamate 5-phosphotransferase, EC 2.7.2.11
   ATP + L-Glutamate <=> ADP + L-Glutamyl 5-phosphate  (cytosol)
   Genes: NODE_3_length_287758_cov_510.490171_14905_16005

2. L-glutamate-5-semialdehyde:NADP+ 5-oxidoreductase (phosphorylating), EC 1.2.1.41
   H+ + NADPH + L-Glutamyl 5-phosphate => Phosphate + NADP + L-Glutamate5-semialdehyde  (cytosol)
   Genes: NODE_3_length_287758_cov_510.490171_16062_17345

3. L-Glutamate:NAD+ oxidoreductase (deaminating), EC 1.4.1.4
   H2O + NAD + L-Glutamate <=> H+ + NADH + 2-Oxoglutarate + NH3  (cytosol)
   Genes: (NODE_1_length_816679_cov_539.332728_157562_156084 or NODE_2_length_567955_cov_523.335866_262694_264352) and NODE_5_length_122310_cov_510.707076_16781_18100

4. L-Glutamate:NADP+ oxidoreductase (deaminating), EC 1.4.1.4
   H2O + L-Glutamate + NADP <=> H+ + 2-Oxoglutarate + NADPH + NH3  (cytosol)
   Genes: (NODE_1_length_816679_cov_539.332728_157562_156084 or NODE_2_length_567955_cov_523.335866_262694_264352) and NODE_5_length_122310_cov_510.707076_16781_18100

5. (S)-4-Amino-5-oxopentanoate:NADP+ 5-oxidoreductase, EC 1.2.1.41
   NADPH + L-Glutamyl 1-phosphate => Phosphate + NADP + L-Glutamate1-semialdehyde  (cytosol)
   Genes: NODE_3_length_287758_cov_510.490171_16062_17345

Subsystem: L-ornithine biosynthesis II